BiGGr 562_30350: Alternate Carbon Metabolism (part 1 of 2)
Organism: Escherichia coli (genome 562.30350)
233 reactions and 194 genes.
The model file names no subsystems; reactions are grouped by the subsystem or pathway that their identifiers have in BiGG, VMH, KEGG or MetaCyc, so a group may be only a fragment of its pathway.

reaction | equation | compartment | EC | gene rule | PMID
PPM: phosphopentomutase | alpha-D-ribose 1-phosphate(2-) <=> D-ribofuranose 5-phosphate(2-) | cytosol | 5.4.2, 5.4.2.2, 5.4.2.7 | FIEJCOKB_04010 | -
R5PP: ribose 5-phosphate phosphatase | H2O + D-ribofuranose 5-phosphate(2-) => phosphate + D-ribofuranose | cytosol | - | FIEJCOKB_03179 or FIEJCOKB_01158 or FIEJCOKB_03331 or FIEJCOKB_01502 or FIEJCOKB_00006 | -
RBK: ribokinase | ATP(4-) + D-ribofuranose => ADP(3-) + hydron + D-ribofuranose 5-phosphate(2-) | cytosol | 2.7.1.15 | FIEJCOKB_04757 | -
PPAKr: Propionate kinase | ADP(3-) + propanoyl phosphate(2-) <=> ATP(4-) + propionate | cytosol | 2.7.2.15 | FIEJCOKB_00593 | -
XYLK: xylulokinase | ATP(4-) + D-xylulose => ADP(3-) + hydron + D-xylulose 5-phosphate(2-) | cytosol | 2.7.1.17 | FIEJCOKB_03928 or FIEJCOKB_00145 | -
GALKr: galactokinase | ATP(4-) + alpha-D-galactose <=> ADP(3-) + alpha-D-galactose 1-phosphate(2-) + hydron | cytosol | 2.7.1.6 | FIEJCOKB_03243 | -
UGLT: UDPglucose--hexose-1-phosphate uridylyltransferase | alpha-D-galactose 1-phosphate(2-) + UDP-alpha-D-glucose(2-) <=> D-glucopyranose 1-phosphate(2-) + UDP-alpha-D-galactose(2-) | cytosol | 2.7.7.12 | FIEJCOKB_03242 | -
PGMT: phosphoglucomutase | D-glucopyranose 1-phosphate(2-) <=> D-glucopyranose 6-phosphate(2-) | cytosol | 5.4.2.2, 5.4.2.5, 5.4.2.8 | FIEJCOKB_01158 or FIEJCOKB_03309 or FIEJCOKB_02457 | -
TRE6PS: alpha,alpha-trehalose-phosphate synthase (UDP-forming) | D-glucopyranose 6-phosphate(2-) + UDP-alpha-D-glucose(2-) => hydron + alpha,alpha-trehalose 6-phosphate(2-) + UDP(3-) | cytosol | 2.4.1.15 | FIEJCOKB_01999 | -
LCARS: lacaldehyde reductase (S-propane-1,2-diol forming) | hydron + (S)-lactaldehyde + NADH(2-) <=> (S)-propane-1,2-diol + NAD(1-) | cytosol | 1.1.1.77 | FIEJCOKB_01048 | -
ALDD4: aldehyde dehydrogenase (butanal, NAD) | butanal + H2O + NAD(1-) => butyrate + 2 hydron + NADH(2-) | cytosol | - | - | -
BUTCT: Acetyl-CoA:butyrate-CoA transferase | acetyl-CoA(4-) + butyrate => acetate + butyryl-CoA(4-) | cytosol | 2.8.3.8 | FIEJCOKB_01570 and FIEJCOKB_01571 | -
ALCD19: alcohol dehydrogenase (glycerol) | D-glyceraldehyde + hydron + NADH(2-) <=> glycerol + NAD(1-) | cytosol | 1.1.1.21, 1.1.1.72 | FIEJCOKB_02361 or FIEJCOKB_02602 | -
GLYK: glycerol kinase | ATP(4-) + glycerol => ADP(3-) + sn-glycerol 3-phosphate(2-) + hydron | cytosol | 2.7.1.30 | FIEJCOKB_04568 | -
G3PT: glycerol-3-phosphatase | sn-glycerol 3-phosphate(2-) + H2O => glycerol + phosphate | cytosol | 3.1.3.2, 3.1.3.21 | FIEJCOKB_03179 or FIEJCOKB_03331 | -
GLYCDx: Glycerol dehydrogenase | glycerol + NAD(1-) => dihydroxyacetone + hydron + NADH(2-) | cytosol | 1.1.1.6 | FIEJCOKB_04547 | -
DHAPT: Dihydroxyacetone phosphotransferase | dihydroxyacetone + phosphonatoenolpyruvate => glycerone phosphate(2-) + pyruvate | cytosol | 2.7.1.121 | FIEJCOKB_02680 and FIEJCOKB_02682 and FIEJCOKB_01387 and FIEJCOKB_01388 and FIEJCOKB_02681 | -
RMPA: Rhamnulose-1-phosphate aldolase | L-rhamnulose 1-phosphate(2-) <=> glycerone phosphate(2-) + (S)-lactaldehyde | cytosol | 4.1.2.19 | FIEJCOKB_04591 | -
TGBPA: Tagatose-bisphosphate aldolase | D-tagatofuranose 1,6-bisphosphate(4-) <=> glycerone phosphate(2-) + glyceraldehyde 3-phosphate(2-) | cytosol | 4.1.2.40 | (FIEJCOKB_00581 and FIEJCOKB_00574) or (FIEJCOKB_01698 and FIEJCOKB_01697) | -
G3PD2: glycerol-3-phosphate dehydrogenase (NADP) | sn-glycerol 3-phosphate(2-) + NADP(3-) <=> glycerone phosphate(2-) + hydron + NADPH(4-) | cytosol | 1.1.1.94 | FIEJCOKB_00101 | -
FCLPA: L-fuculose 1-phosphate aldolase | L-fuculose 1-phosphate(2-) <=> glycerone phosphate(2-) + (S)-lactaldehyde | cytosol | 4.1.2.17 | FIEJCOKB_01108 or FIEJCOKB_01047 | -
ALKP: alkaline phosphatase | glycerone phosphate(2-) + H2O => dihydroxyacetone + phosphate | cytosol | 3.1.3, 3.1.3.1, 3.1.3.2 | FIEJCOKB_01158 | -
LCADi: lactaldehyde dehydrogenase | H2O + (S)-lactaldehyde + NAD(1-) => 2 hydron + (S)-lactate + NADH(2-) | cytosol | 1.2.1.22 | FIEJCOKB_02412 | -
SBTPD: sorbitol-6-phosphate dehydrogenase | NAD(1-) + D-glucitol 6-phosphate(2-) <=> beta-D-fructofuranose 6-phosphate(2-) + hydron + NADH(2-) | cytosol | 1.1.1.140 | FIEJCOKB_01142 | -
MAN6PI: mannose-6-phosphate isomerase | alpha-D-mannose 6-phosphate(2-) <=> beta-D-fructofuranose 6-phosphate(2-) | cytosol | 5.3.1.8 | FIEJCOKB_02279 | -
M1PD: mannitol-1-phosphate 5-dehydrogenase | D-mannitol 1-phosphate(2-) + NAD(1-) <=> beta-D-fructofuranose 6-phosphate(2-) + hydron + NADH(2-) | cytosol | 1.1.1.17 | FIEJCOKB_00112 | -
F6PP: D-fructose 6-phosphate phosphatase | beta-D-fructofuranose 6-phosphate(2-) + H2O => beta-D-fructofuranose + phosphate | cytosol | - | FIEJCOKB_03179 or FIEJCOKB_00006 or FIEJCOKB_01158 or FIEJCOKB_01502 or FIEJCOKB_04685 | -
XYLI2: xylose isomerase | D-glucopyranose <=> beta-D-fructofuranose | cytosol | 5.3.1.5 | FIEJCOKB_00144 | -
HEX7: hexokinase (D-fructose:ATP) | ATP(4-) + beta-D-fructofuranose => ADP(3-) + beta-D-fructofuranose 6-phosphate(2-) + hydron | cytosol | 2.7.1.1, 2.7.1.4 | FIEJCOKB_03587 | -
ALLULPE: Allulose 6-phosphate epimerase | D-psicose 6-phosphate(2-) <=> beta-D-fructofuranose 6-phosphate(2-) | cytosol | 5.1.3, 5.1.3.- | FIEJCOKB_04376 | -
GLTPD: Galactitol-1-phosphate dehydrogenase | galactitol 1-phosphate(2-) + NAD(1-) <=> hydron + NADH(2-) + D-tagatopyranose 1-phosphate(2-) | cytosol | 1.1.1.251, 1.1.1. | FIEJCOKB_01703 | -
MANAO: Mannonate oxidoreductase | D-mannonate + NAD(1-) <=> D-fructofuranuronate + hydron + NADH(2-) | cytosol | 1.1.1.57 | FIEJCOKB_00704 and FIEJCOKB_02315 | -
GUI1: glucuronate isomerase (D-glucuronate) | D-glucopyranuronate <=> D-fructofuranuronate | cytosol | 5.3.1.12 | FIEJCOKB_00616 | -
TAGURr: tagaturonate reductase | D-altronate + NAD(1-) <=> hydron + NADH(2-) + D-tagaturonate | cytosol | 1.1.1.58 | FIEJCOKB_02335 | -
2DGULRx: 2-dehydro-L-gulonate reductase (NADH) | 2-dehydro-L-idonate + hydron + NADH(2-) => L-idonate + NAD(1-) | cytosol | - | FIEJCOKB_00156 | -
IDOND: L-idonate 5-dehydrogenase | 5-dehydro-D-gluconate + hydron + NADH(2-) <=> L-idonate + NAD(1-) | cytosol | 1.1.1.264, 1.1.1.366 | GAP | -
URDGLYCD: ureidoglycolate dehydrogenase | NAD(1-) + (-)-ureidoglycolate => hydron + NADH(2-) + oxalurate | cytosol | 1.1.1.154, 1.1.1.350 | FIEJCOKB_03465 | -
DKGLCNR2y: 2,5-diketo-D-gluconate reductase (NADPH) | 2,5-didehydro-D-gluconate + hydron + NADPH(4-) => 5-dehydro-D-gluconate + NADP(3-) | cytosol | 1.1.1, 1.1.1.215 | FIEJCOKB_00156 | -
5DKGR: 5-keto-D-gluconate 5-reductase | D-gluconate + NAD(1-) <=> 5-dehydro-D-gluconate + hydron + NADH(2-) | cytosol | - | FIEJCOKB_00969 | -
IDOND2: L-indonate 5-dehydrogenase (NADP) | 5-dehydro-D-gluconate + hydron + NADPH(4-) => L-idonate + NADP(3-) | cytosol | 1.1.1.264 | GAP | -
ALDD2y: aldehyde dehydrogenase (acetaldehyde, NADP) | acetaldehyde + H2O + NADP(3-) => acetate + 2 hydron + NADPH(4-) | cytosol | 1.2.1.-, 1.2.1.4, 1.2.1.5 | FIEJCOKB_00121 or FIEJCOKB_00710 or FIEJCOKB_00716 or FIEJCOKB_03486 or FIEJCOKB_04184 | -
2DGULRy: 2-dehydro-L-gulonate reductase (NADPH) | 2-dehydro-L-idonate + hydron + NADPH(4-) => L-idonate + NADP(3-) | cytosol | - | FIEJCOKB_00156 | -
ALDD3y: aldehyde dehydrogenase (propanal, NADP) | H2O + NADP(3-) + propanal => 2 hydron + NADPH(4-) + propionate | cytosol | - | FIEJCOKB_00121 or FIEJCOKB_04184 or FIEJCOKB_00710 | -
HPYRRy: Hydroxypyruvate reductase (NADPH) | hydron + 3-hydroxypyruvate + NADPH(4-) => D-glycerate + NADP(3-) | cytosol | 1.1.1, 1.1.1.79, 1.1.1.81 | FIEJCOKB_02883 or FIEJCOKB_00156 | -
HOXPRx: tartronate semialdehyde reductase | 2-hydroxy-3-oxopropanoate + hydron + NADH(2-) <=> D-glycerate + NAD(1-) | cytosol | 1.1.1, 1.1.1.60 | FIEJCOKB_03472 or FIEJCOKB_00588 | -
GALCTLO: L-galactonate oxidoreductase | L-galactonate + NAD(1-) => hydron + NADH(2-) + D-tagaturonate | cytosol | 1.1.1. | FIEJCOKB_00703 and FIEJCOKB_03289 | -
KG6PDC: 3-keto-L-gulonate 6-phosphate decarboxylase | 3-dehydro-L-gulonate 6-phosphate + hydron => CO2 + L-xylulose 5-phosphate(2-) | cytosol | 4.1.1.85 | FIEJCOKB_04255 or FIEJCOKB_00127 | -
X5PL3E: L-xylulose 5-phosphate 3-epimerase | L-xylulose 5-phosphate(2-) => L-ribulose 5-phosphate(2-) | cytosol | 5.-.-.-, 5.1.3.22 | FIEJCOKB_04254 or FIEJCOKB_00126 | -
RBP4E: L-ribulose-phosphate 4-epimerase | L-ribulose 5-phosphate(2-) <=> D-xylulose 5-phosphate(2-) | cytosol | 5.1.3.4 | FIEJCOKB_03930 or FIEJCOKB_04253 or FIEJCOKB_00125 | -
DOGULNR: 2,3 dioxo-L-gulonate reductase | 2,3-diketogulonate + hydron + NADH(2-) => 3-dehydro-L-gulonate + NAD(1-) | cytosol | 1.1.1.130 | FIEJCOKB_00134 | -
3KGK: 3-keto-L-gulonate kinase | 3-dehydro-L-gulonate + ATP(4-) => 3-dehydro-L-gulonate 6-phosphate + ADP(3-) + hydron | cytosol | 2.7.1.53 | FIEJCOKB_00128 | -
DKGLCNR1: 2,5-diketo-D-gluconate reductase | 2,5-didehydro-D-gluconate + hydron + NADPH(4-) => 2-dehydro-L-idonate + NADP(3-) | cytosol | - | FIEJCOKB_00709 or FIEJCOKB_03769 | -
2DGULRGx: 2-Dehydro-L-gulonate reductase to gluconate (NADH) | 2-dehydro-L-idonate + hydron + NADH(2-) => D-gluconate + NAD(1-) | cytosol | - | FIEJCOKB_00156 | -
GNKr: gluconokinase | ATP(4-) + D-gluconate => 6-phosphonatooxy-D-gluconate + ADP(3-) + hydron | cytosol | 2.7.1.12 | FIEJCOKB_00282 | -
GNP: Phosphogluconate phosphatase | 6-phosphonatooxy-D-gluconate + H2O => D-gluconate + phosphate | cytosol | - | FIEJCOKB_04794 or FIEJCOKB_01158 | -
3HPPPNH: 3-(3-hydroxy-phenyl)propionate hydroxylase | 3-(3-hydroxyphenyl)propanoate + hydron + NADH(2-) + dioxygen => 3-(2,3-dihydroxyphenyl)propanoate + H2O + NAD(1-) | cytosol | 1.14.13.127 | FIEJCOKB_03624 | -
HPPPNDO: 2,3-dihydroxypheylpropionate 1,2-dioxygenase | 3-(2,3-dihydroxyphenyl)propanoate + dioxygen => hydron + 2-hydroxy-6-oxonona-2,4-dienedioate | cytosol | 1.13.11.16 | FIEJCOKB_03623 | -
HPYRRx: Hydroxypyruvate reductase (NADH) | hydron + 3-hydroxypyruvate + NADH(2-) => D-glycerate + NAD(1-) | cytosol | 1.1.1.26, 1.1.1.29, 1.1.1.81 | FIEJCOKB_02883 or FIEJCOKB_00156 | -
CHOLID: 7-?-hydroxysteroid dehydrogenase | Cholate c + NAD(1-) => 3alpha,12alpha-dihydroxy-7-oxo-5beta-cholanate + hydron + NADH(2-) | cytosol | - | FIEJCOKB_02271 | -
3HCINNMH: 3-hydroxycinnamate hydroxylase | trans-3-coumarate + hydron + NADH(2-) + dioxygen => trans-caffeate + H2O + NAD(1-) | cytosol | 1.14.13.127 | FIEJCOKB_03624 | -
DHCINDO: 2,3-dihydroxycinnamate 1,2-dioxygenase | trans-caffeate + dioxygen => hydron + 2-hydroxy-6-oxonona-2,4,7-trienedioate | cytosol | 1.13.11.16 | FIEJCOKB_03623 | -
PPDOy: Propane-1,2-diol:NADP+ 1-oxidoreductase | hydron + (R)-lactaldehyde + NADPH(4-) => (R)-propane-1,2-diol + NADP(3-) | cytosol | 1.1.1 | FIEJCOKB_03640 | -
13PPDH2: 1,3-propanediol dehydrogenase | 3-hydroxypropanal + hydron + NADPH(4-) <=> propane-1,3-diol + NADP(3-) | cytosol | - | FIEJCOKB_00710 | -
PCNO: acrylyl-CoA reductase | NADP(3-) + propionyl-CoA(4-) <=> hydron + NADPH(4-) + acryloyl-CoA(4-) | cytosol | 1.3.1.-, 1.3.1.84 | FIEJCOKB_00471 | -
DKGLCNR2x: 2,5-diketo-D-gluconate reductase (NADH) | 2,5-didehydro-D-gluconate + hydron + NADH(2-) => 5-dehydro-D-gluconate + NAD(1-) | cytosol | - | FIEJCOKB_00156 | -
5DGLCNR: 5-dehydro-D-gluconate reductase | 5-dehydro-D-gluconate + hydron + NADPH(4-) => D-gluconate + NADP(3-) | cytosol | 1.1.1, 1.1.1.69 | GAP | -
GGGABADr: gamma-glutamyl-gamma aminobutyric acid dehydrogenase | gamma-glutamyl-gamma-aminobutyraldehyde + H2O + NADP(3-) <=> 4-(L-gamma-glutamylamino)butanoate + 2 hydron + NADPH(4-) | cytosol | 1.2.1.- | GAP | -
GGGABAH: gamma-glutamyl-gamma-aminobutyric acid hydrolase | 4-(L-gamma-glutamylamino)butanoate + H2O => gamma-aminobutyric acid + L-glutamate(1-) | cytosol | 3.5.1.94 | GAP | -
GGPTRCS: gamma glutamyl putrescine synthase | ATP(4-) + L-glutamate(1-) + 1,4-butanediammonium => ADP(3-) + gamma-L-glutamylputrescinium(1+) + hydron + phosphate | cytosol | 6.3.1.11 | GAP | -
GGPTRCO: gamma glutamyl putrescine oxidase | gamma-L-glutamylputrescinium(1+) + H2O + dioxygen => gamma-glutamyl-gamma-aminobutyraldehyde + hydrogen peroxide + ammonium | cytosol | - | GAP | -
OXCDC: Oxalyl-CoA decarboxylase | hydron + oxalyl-CoA(5-) => CO2 + formyl-CoA(4-) | cytosol | 4.1.1.8 | FIEJCOKB_01428 | -
FORCT: Formyl-CoA Transferase | formyl-CoA(4-) + oxalate(2-) <=> formate + oxalyl-CoA(5-) | cytosol | 2.8.3.16 | FIEJCOKB_01427 | -
2DGULRGy: 2-Dehydro-L-gulonate reductase to gluconate (NADPH) | 2-dehydro-L-idonate + hydron + NADPH(4-) => D-gluconate + NADP(3-) | cytosol | - | FIEJCOKB_00156 | -
OXCOAHDH: oxepin-CoA hydrolase/ 3-oxo-5,6-dehydrosuberyl-CoA semialdehyde dehydrogenase (NADP+) | 2-oxepin-2(3H)-ylideneacetyl-CoA(4-) + 2 H2O + NADP(3-) => 3-oxo-5,6-dehydrosuberyl-CoA(5-) + 2 hydron + NADPH(4-) | cytosol | - | GAP | -
OXDHCOAT: 3-oxo-5,6-dehydrosuberyl-CoA thiolase | 3-oxo-5,6-dehydrosuberyl-CoA(5-) + coenzyme A(4-) => 2,3-didehydroadipoyl-CoA(5-) + acetyl-CoA(4-) | cytosol | 2.3.1.223 | GAP | -
DHACOAH: 2,3-dehydroadipyl-CoA hydratase | 2,3-didehydroadipoyl-CoA(5-) + H2O <=> (3S)-hydroxyadipyl-CoA(5-) | cytosol | 4.2.1.17 | GAP | -
HADPCOADH3: 3-hydroxyadipyl-CoA dehydrogenase (NAD+) | (3S)-hydroxyadipyl-CoA(5-) + NAD(1-) <=> hydron + NADH(2-) + 3-oxoadipyl-CoA(5-) | cytosol | 1.1.1.157, 1.1.1.35 | GAP | -
__Ecoli_panGEMs__DHPTDNR: Dihydropteridine reductase | 6,7-Dihydropteridine + 3 hydron + NADPH(4-) => 5,6,7,8-tetrahydropteridine + NADP(3-) | cytosol | - | FIEJCOKB_03436 | -
__Ecoli_panGEMs__DHPTDNRN: Dihydropteridine reductase (NADH) | 6,7-Dihydropteridine + 3 hydron + NADH(2-) => 5,6,7,8-tetrahydropteridine + NAD(1-) | cytosol | - | FIEJCOKB_03436 | -
DHPPD: 2,3-dihydroxyphenylpropionate dehydrogenase | 3-(cis-5,6-dihydroxycyclohexa-1,3-dienyl)propanoate + NAD(1-) => 3-(2,3-dihydroxyphenyl)propanoate + hydron + NADH(2-) | cytosol | 1.3.1.87 | GAP | -
LCARSyi: lacaldehyde reductase (S-propane-1,2-diol forming) | hydron + (S)-lactaldehyde + NADPH(4-) => (S)-propane-1,2-diol + NADP(3-) | cytosol | - | FIEJCOKB_03640 | -
CINNDO: Cinnamate dioxygenase | trans-cinnamate + hydron + NADH(2-) + dioxygen => (E)-3-[(5S,6R)-5,6-dihydroxycyclohexa-1,3-dienyl]acrylate + NAD(1-) | cytosol | 1.14.12.19 | GAP | -
DHCIND: 2,3-dihydroxycinnamate dehydrogenase | (E)-3-[(5S,6R)-5,6-dihydroxycyclohexa-1,3-dienyl]acrylate + NAD(1-) => trans-caffeate + hydron + NADH(2-) | cytosol | 1.3.1.87 | GAP | -
PPPNDO: Phenylpropanoate Dioxygenase | hydron + NADH(2-) + dioxygen + 3-phenylpropionate => 3-(cis-5,6-dihydroxycyclohexa-1,3-dienyl)propanoate + NAD(1-) | cytosol | 1.14.12.19 | GAP | -
MALDDH: malate decarboxylating oxidoreductase (decarboxylating) | (R)-malate(2-) + NAD(1-) => CO2 + NADH(2-) + pyruvate | cytosol | 1.1.1.83 | GAP | -
ALDD19xr: aldehyde dehydrogenase (phenylacetaldehyde, NAD) | H2O + NAD(1-) + phenylacetaldehyde <=> 2 hydron + NADH(2-) + phenylacetate | cytosol | 1.2.1.39, 1.2.1.5 | GAP | -
MMCD: Methylmalonyl-CoA decarboxylase | hydron + (S)-methylmalonyl-CoA(5-) => CO2 + propionyl-CoA(4-) | cytosol | 4.1.1.41, 4.1.1.9 | GAP | -
PTA2: Phosphate acetyltransferase | phosphate + propionyl-CoA(4-) => coenzyme A(4-) + propanoyl phosphate(2-) | cytosol | 2.3.1.222, 2.3.1.8 | FIEJCOKB_01498 | -
ACCOAL: acetate-CoA ligase (ADP-forming) | ATP(4-) + coenzyme A(4-) + propionate => ADP(3-) + phosphate + propionyl-CoA(4-) | cytosol | 6.2.1.13 | FIEJCOKB_04399 or FIEJCOKB_03632 | -
MCITS: 2-methylcitrate synthase | H2O + oxaloacetate(2-) + propionyl-CoA(4-) => 2-methylcitrate(3-) + coenzyme A(4-) + hydron | cytosol | 2.3.3.5 | FIEJCOKB_03634 | -
MCITD: 2-methylcitrate dehydratase | 2-methylcitrate(3-) => (Z)-but-2-ene-1,2,3-tricarboxylate + H2O | cytosol | 4.2.1.79 | FIEJCOKB_03633 | -
MICITDr: 2-methylisocitrate dehydratase | (Z)-but-2-ene-1,2,3-tricarboxylate + H2O <=> (2S,3R)-3-hydroxybutane-1,2,3-tricarboxylate | cytosol | 4.2.1.99 | FIEJCOKB_03867 | -
MCITL2: methylisocitrate lyase | (2S,3R)-3-hydroxybutane-1,2,3-tricarboxylate <=> pyruvate + succinate(2-) | cytosol | 4.1.3.30 | FIEJCOKB_03635 | -
DDPGALA: 2-dehydro-3-deoxy-6-phosphogalactonate aldolase | 6-phosphonato-2-dehydro-3-deoxy-D-galactate(3-) <=> glyceraldehyde 3-phosphate(2-) + pyruvate | cytosol | 4.1.2.21, 4.1.2.55 | FIEJCOKB_00010 | -
GAPP: Glyceraldehyde-3-phosphate phosphatase | glyceraldehyde 3-phosphate(2-) + H2O => D-glyceraldehyde + phosphate | cytosol | - | FIEJCOKB_02161 | -
2DDARAA: 2-dehydro-3-deoxy-D-arabinonate Aldolase | 2-dehydro-3-deoxy-D-arabinonate <=> (Z)-1,2-ethenediol + pyruvate | cytosol | - | FIEJCOKB_04101 | -
LKDRA: 2-keto-3-deoxy-L-rhamnonate aldolase | 2-dehydro-3-deoxy-L-rhamnonate <=> (S)-lactaldehyde + pyruvate | cytosol | - | FIEJCOKB_01548 | -
PPCSCT: Propanoyl-CoA: succinate CoA-transferase | propionyl-CoA(4-) + succinate(2-) => propionate + succinyl-CoA(5-) | cytosol | 2.8.3.1 | GAP | -
MMM: Methylmalonyl-CoA mutase | succinyl-CoA(5-) => (S)-methylmalonyl-CoA(5-) | cytosol | - | FIEJCOKB_00914 | -
MALTATr: maltose O-acetyltransferase | acetyl-CoA(4-) + maltose <=> 1-O-acetylmaltose + coenzyme A(4-) | cytosol | 2.3.1.79 | FIEJCOKB_03524 | -
GLCATr: D-glucose O-acetyltransferase | acetyl-CoA(4-) + D-glucopyranose <=> 6-O-acetyl-beta-D-glucose + coenzyme A(4-) | cytosol | 2.3.1.79 | FIEJCOKB_03524 | -
OBTFL: 2-Oxobutanoate formate lyase | 2-oxobutanoate + coenzyme A(4-) => formate + propionyl-CoA(4-) | cytosol | 2.3.1, 2.3.1.54 | ((FIEJCOKB_03051 and FIEJCOKB_03050) and FIEJCOKB_01248) or (FIEJCOKB_03051 and FIEJCOKB_03050) or (FIEJCOKB_03051 and FIEJCOKB_00594) | -
PACCOAL: phenylacetate-CoA ligase | ATP(4-) + coenzyme A(4-) + phenylacetate => adenosine 5'-monophosphate(2-) + phenylacetyl-CoA(4-) + diphosphate(3-) | cytosol | 6.2.1.30 | GAP | -
PACOAT: phenylacetyl-CoA thioesterase | H2O + phenylacetyl-CoA(4-) => coenzyme A(4-) + hydron + phenylacetate | cytosol | - | GAP | -
3OXCOAT: 3-oxoadipyl-CoA thiolase | coenzyme A(4-) + 3-oxoadipyl-CoA(5-) => acetyl-CoA(4-) + succinyl-CoA(5-) | cytosol | 2.3.1.16, 2.3.1.174 | GAP | -
ACACCT: acetyl-CoA:acetoacetyl-CoA transferase | acetoacetate + acetyl-CoA(4-) => acetoacetyl-CoA(4-) + acetate | cytosol | 2.8.3.8, 2.8.3.9 | (FIEJCOKB_01570 and FIEJCOKB_01571) or FIEJCOKB_02193 | -
HXCT: Acetyl-CoA:hexanoate-CoA transferase | acetyl-CoA(4-) + hexanoate => acetate + hexanoyl-CoA(4-) | cytosol | 2.8.3.8 | FIEJCOKB_01570 and FIEJCOKB_01571 | -
CURR: NADPH-dependent curcumin reductase | curcumin + hydron + NADPH(4-) => dihydrocurcumin + NADP(3-) | cytosol | - | GAP | -
DHCURR: NADPH-dependent dihydrocurcumin reductase | dihydrocurcumin + hydron + NADPH(4-) => NADP(3-) + tetrahydrocurcumin | cytosol | - | GAP | -
3SLAR: 3-sulfolactaldehyde reductase | hydron + NADH(2-) + 3-sulfolactaldehyde(1-) => 3-sulfopropanediol(1-) + NAD(1-) | cytosol | - | GAP | -
3HPADHi: 3-Hydroxypropanal Dehydrogenase | 3-hydroxypropanal + H2O + NAD(1-) => 3-hydroxypropionate + 2 hydron + NADH(2-) | cytosol | - | GAP | -
INOSTO: myo-Inositol:oxygen oxidoreductase | myo-inositol + dioxygen <=> D-glucopyranuronate + H2O + hydron | cytosol | 1.13.99.1 | GAP | -
PACCOAE: ring 1,2-phenylacetyl-CoA epoxidase (NADPH) | hydron + NADPH(4-) + dioxygen + phenylacetyl-CoA(4-) => H2O + NADP(3-) + 2-(1,2-epoxy-1,2-dihydrophenyl)acetyl-CoA(4-) | cytosol | - | GAP | -
REPHACCOAI: ring 1,2-epoxyphenylacetyl-CoA isomerase (oxepin-CoA forming) | 2-(1,2-epoxy-1,2-dihydrophenyl)acetyl-CoA(4-) <=> 2-oxepin-2(3H)-ylideneacetyl-CoA(4-) | cytosol | - | GAP | -